One subsystem of 378_genome (pavan-kumar-s/community_modelling), a genome-scale metabolic model of an organism or community that the file does not name: 3 reactions and 1 gene.

- D-Glucose + ATP => H+ + ADP + D-glucose-6-phosphate in the cytosol. ATP:D-glucose 6-phosphotransferase (EC 2.7.1.1, 2.7.1.2), encoded by NODE_1_1059896_1061095. KEGG R00299; MetaNetX MNXR100612.
- beta-D-Glucose + ATP => H+ + ADP + beta-D-Glucose 6-phosphate in the cytosol. ATP:beta-D-glucose 6-phosphotransferase (EC 2.7.1.1, 2.7.1.2), encoded by NODE_1_1059896_1061095. KEGG R01600; MetaNetX MNXR107081.
- ATP + ALPHA-D-GLUCOSE => H+ + ADP + 6-O-phosphonato-alpha-D-glucopyranose in the cytosol. ATP:alpha-D-glucose 6-phosphotransferase (EC 2.7.1.1, 2.7.1.2), encoded by NODE_1_1059896_1061095.

Subsystem: trehalose degradation IV